# Benzoate degradation - Bacillus sp. KH172YL63
KEGG pathway back00362
Organism: Bacillus sp. KH172YL63 (Prokaryotes > Bacteria > Bacilli > Bacillus)
The steps and any description are KEGG's general ones. This genome's genes are matched to them by orthology.
Only part of this genome's gene assignments is listed here.
Class: Metabolism > Xenobiotics biodegradation and metabolism

## Reactions
  3-Oxoadipyl-CoA => Succinyl-CoA + Acetyl-CoA. Succinyl-CoA + Acetyl-CoA <=> CoA + 3-Oxoadipyl-CoA (R00829, EC 2.3.1.16). Catalysed by acetyl-CoA acyltransferase: fadA (KH172YL63_36450).
  3-Oxopimeloyl-CoA => Glutaryl-CoA. 3-Oxopimeloyl-CoA + CoA <=> Glutaryl-CoA + Acetyl-CoA (R05586, EC 2.3.1.16). Catalysed by acetyl-CoA acyltransferase: fadA.
  Acetoacetyl-CoA => Acetyl-CoA. 2 Acetyl-CoA <=> CoA + Acetoacetyl-CoA (R00238, EC 2.3.1.16). Catalysed by acetyl-CoA acyltransferase: fadA.
